One subsystem of Generated by homology with MetaCyc database (JunGeng/Microbiota-D3), a genome-scale metabolic model of Bacteroides caccae: 9 reactions and 11 genes.

reaction | equation | compartment | EC | gene rule | PMID
carbonic anhydrase;carbonate dehydratase;beta-carbonic anhydrase | hydrogencarbonate + H+ <=> CO2 + H2O | system | 4.2.1.1 | WP_005678408.1 | 2433278
fructose-bisphosphate aldolase;fructose-1,6-bisphosphate aldolase;D-fructose-1,6-bisphosphate D-glyceraldehyde-3-phosphate-lyase (glycerone-phosphate-forming);fructose bisphosphate aldolase;D-fructose 1,6-bisphosphate aldolase | beta-D-fructose 1,6-bisphosphate <=> glycerone phosphate + D-glyceraldehyde 3-phosphate | system | 4.1.2.13 | WP_005678472.1 | -
triose phosphate isomerase;D-glyceraldehyde-3-phosphate aldose-ketose-isomerase;triosephosphate isomerase;triose-phosphate isomerase | D-glyceraldehyde 3-phosphate <=> glycerone phosphate | system | 5.3.1.1 | WP_005677049.1 | -
2,3-bisphosphoglycerate-independent phosphoglycerate mutase;2,3-bisphosphoglycerate-dependent phosphoglycerate mutase;cofactor-independent phosphoglycerate mutase | 2-phospho-D-glycerate <=> 3-phospho-D-glycerate | system | 5.4.2.12 | WP_005677100.1 or WP_005679249.1 | -
enolase;phosphoglycerate enolase;phosphopyruvate hydratase | 2-phospho-D-glycerate <=> phosphoenolpyruvate + H2O | system | 4.2.1.11 | WP_005677550.1 | -
pyruvate kinase | ADP + phosphoenolpyruvate + H+ => ATP + pyruvate | system | 2.7.1.40 | WP_005675228.1 | -
pyruvate synthase;pyruvate:ferredoxin oxidoreductase;pyruvate ferredoxin oxidoreductase;pyruvate-ferredoxin oxidoreductase | CoA + 2 Oxidized-ferredoxins + pyruvate <=> acetyl-CoA + CO2 + H+ + 2 Reduced-ferredoxins | system | 1.2.7.1 | WP_005678365.1 | -
pyruvate carboxylase | ATP + hydrogencarbonate + pyruvate => ADP + oxaloacetate + H+ + phosphate | system | 6.4.1.1 | WP_005678003.1 or WP_005678389.1 | -
phosphohexose isomerase;phosphoglucose isomerase;glucose-6-phosphate isomerase;Glucose-6-phosphate isomerase;glucose 6-phosphate isomerase | D-glucose-6-phosphate <=> beta-D-fructofuranose 6-phosphate | system | 5.3.1.9 | WP_005678812.1 | -

Subsystem: gluconeogenesis II (Methanobacterium thermoautotrophicum)